AAA028E20 (celawson87/reverseEcology): Fatty Acid Degradation
Organism: an organism or community that the file does not name
4 reactions and 2 genes.
The model file names no subsystems; reactions are grouped by the subsystem or pathway that their identifiers have in BiGG, VMH, KEGG or MetaCyc, so a group may be only a fragment of its pathway.

reaction | equation | compartment | EC | gene rule | PMID
rxn02345_c: (S)-3-Hydroxybutanoyl-CoA 3-epimerase | (S)-3-Hydroxybutyryl-CoA <-> (R)-3-Hydroxybutanoyl-CoA | cytosol | 5.1.2.3 | AAA028E20_CDS_814 | -
rxn01451_c: (S)-3-Hydroxybutanoyl-CoA:NAD+ oxidoreductase | NAD + (S)-3-Hydroxybutyryl-CoA <-> NADH + H+ + Acetoacetyl-CoA | cytosol | 1.1.1.211, 1.1.1.35 | unknown gene and AAA028E20_CDS_814 | -
rxn00178_c: Acetyl-CoA:acetyl-CoA C-acetyltransferase | 2 Acetyl-CoA <-> CoA + Acetoacetyl-CoA | cytosol | 2.3.1.9 | AAA028E20_CDS_815 | -
rxn02167_c: (S)-3-Hydroxybutanoyl-CoA hydro-lyase | (S)-3-Hydroxybutyryl-CoA <-> H2O + Crotonyl-CoA | cytosol | 4.2.1.-, 4.2.1.17, 4.2.1.55 | AAA028E20_CDS_814 | -